Bacteroides dorei DSM 17855 (cgj-tang/MAMBO_MCMC_run): COA SYNTHESIS
Organism: Phocaeicola dorei DSM 17855
3 reactions and 4 genes.
The model file names no subsystems; reactions are grouped by the subsystem or pathway that their identifiers have in BiGG, VMH, KEGG or MetaCyc, so a group may be only a fragment of its pathway.

reaction | equation | compartment | EC | gene rule | PMID
DPRr: 2 dehydropantoate 2 reductase | 2-Dehydropantoate + H+ + NADPH ⇌ NADP+ + (R)-Pantoate | cytosol | 1.1.1.169 | 0000000.0.peg.1451 or 0000000.0.peg.3781 | -
PTPAT: Phosphopantetheine adenylyltransferase (EC 2.7.7.3) | ATP + H+ + Pantetheine 4'-phosphate → Dephospho-CoA + Diphosphate | cytosol | - | 0000000.0.peg.1486 | -
r0671: (R)-4-Phosphopantothenate:L-cysteine ligase EC:6.3.2.5 | D-4'-Phosphopantothenate + CTP + L-cysteine → N-((R)-4-Phosphopantothenoyl)-L-cysteine + CMP + H+ + Diphosphate | cytosol | 6.3.2.5 | 0000000.0.peg.2991 | -